Pathway: Histidine metabolism - Ralstonia solanacearum UY031
KEGG pathway rsy00340
Organism: Ralstonia solanacearum UY031 (Prokaryotes > Bacteria > Betaproteobacteria > Ralstonia)
Genes are placed on KEGG's reference pathway by orthology. The organism may not use every step.
Only part of this genome's gene assignments is listed here.
Class: Metabolism > Amino acid metabolism

Reactions:
* 5-Phospho-alpha-D-ribose 1-diphosphate <=> 1-(5-Phospho-D-ribosyl)-ATP. 1-(5-Phospho-D-ribosyl)-ATP + Diphosphate <=> ATP + 5-Phospho-alpha-D-ribose 1-diphosphate (R01071, EC 2.4.2.17). Catalysed by ATP phosphoribosyltransferase: hisG (RSUY_05190); ATP phosphoribosyltransferase regulatory subunit: RSUY_16530.
* 5-(5-Phospho-D-ribosylaminoformimino)-1-(5-phosphoribosyl)-imidazole-4-carboxamide <=> N-(5'-Phospho-D-1'-ribulosylformimino)-5-amino-1-(5''-phospho-D-ribosyl)-4-imidazolecarboxamide (R04640, EC 5.3.1.16). Catalysed by phosphoribosylformimino-5-aminoimidazole carboxamide ribotide isomerase: RSUY_05240.
* N-(5'-Phospho-D-1'-ribulosylformimino)-5-amino-1-(5''-phospho-D-ribosyl)-4-imidazolecarboxamide => D-erythro-1-(Imidazol-4-yl)glycerol 3-phosphate. N-(5'-Phospho-D-1'-ribulosylformimino)-5-amino-1-(5''-phospho-D-ribosyl)-4-imidazolecarboxamide + L-Glutamine <=> D-erythro-1-(Imidazol-4-yl)glycerol 3-phosphate + 1-(5'-Phosphoribosyl)-5-amino-4-imidazolecarboxamide + L-Glutamate (R04558, EC 4.3.2.10). Catalysed by imidazole glycerol-phosphate synthase subunit HisF: hisF (RSUY_05250).
* D-erythro-1-(Imidazol-4-yl)glycerol 3-phosphate => 3-(Imidazol-4-yl)-2-oxopropyl phosphate. D-erythro-1-(Imidazol-4-yl)glycerol 3-phosphate <=> 3-(Imidazol-4-yl)-2-oxopropyl phosphate + H2O (R03457, EC 4.2.1.19). Catalysed by imidazoleglycerol-phosphate dehydratase: hisB (RSUY_05220).
* 3-(Imidazol-4-yl)-2-oxopropyl phosphate <=> L-Histidinol phosphate. L-Histidinol phosphate + 2-Oxoglutarate <=> 3-(Imidazol-4-yl)-2-oxopropyl phosphate + L-Glutamate (R03243, EC 2.6.1.9). Catalysed by histidinol-phosphate aminotransferase: RSUY_05210, RSUY_11030.
* L-Histidine => Urocanate. L-Histidine <=> Urocanate + Ammonia (R01168, EC 4.3.1.3). Catalysed by histidine ammonia-lyase: hutH (RSUY_08160).
* L-Histidine => Hercynine. L-Histidine + 3 S-Adenosyl-L-methionine + H+ <=> Hercynine + 3 S-Adenosyl-L-homocysteine (R01169, EC 2.1.1.44). Catalysed by L-histidine Nalpha-methyltransferase: egtD (RSUY_13700).
* Imidazole-4-acetaldehyde => Imidazole-4-acetate. Imidazole-4-acetaldehyde + NAD+ + H2O <=> Imidazole-4-acetate + NADH + H+ (R04065, EC 1.2.1.3). Catalysed by aldehyde dehydrogenase (NAD+): ald (RSUY_18980), puuC_2 (RSUY_24330), puuC_3 (RSUY_42130).

Modules complete in this genome:
* Histidine degradation, histidine => N-formiminoglutamate => glutamate (M00045)
